Mitochondrial electron flow in Plasmodium falciparum 3D7
Subsystem of pfal_Schizont (Chenmengpin/computational-biology), a genome-scale metabolic model of Plasmodium falciparum 3D7. It holds 10 reactions and 13 genes.

reaction | equation | compartment | EC | gene rule | PMID
ubiquinol-8 cytochrome c reductase, Complex III | 2 Ferricytochromec [mitochondria] + 2 H+ [mitochondria] + Ubiquinol-8 [mitochondria] -> 4 H+ [cytosol] + 2 FerrocytochromeC [mitochondria] + Ubiquinone-8 [mitochondria] | several | - | QCR2 [PF3D7_0523100] and QCR6 [PF3D7_1426900] and QCR1 [PF3D7_0933600] and QCR7 [PF3D7_1012300] and CYT1 [PF3D7_1462700] and PF3D7_1439400 | -
dihydoorotic acid dehydrogenase (quinone8) | (S)-Dihydroorotate + Ubiquinone-8 -> Orotate + Ubiquinol-8 | mitochondria | - | DHODH [PF3D7_0603300] | -
glycerol-3-phosphate dehydrogenase (NAD), apicoplast | Dihydroxyacetonephosphate + H+ + Nicotinamideadeninedinucleotide-reduced <-> Glycerol3-phosphate + Nicotinamideadeninedinucleotide | apicoplast | - | G3PDH [PF3D7_1114800] | -
glycerol-3-phosphate dehydrogenase (FAD), mitochondrial | Glycerol3-phosphate [cytosol] + Flavinadeninedinucleotideoxidized [mitochondria] <-> Dihydroxyacetonephosphate [cytosol] + Flavinadeninedinucleotidereduced [mitochondria] | several | 1.1.99.5 | PF3D7_0306400 | -
glutamate dehydrogenase (NADP) | L-Glutamate + H2O + Nicotinamideadeninedinucleotidephosphate <-> 2-Oxoglutarate + H+ + Nicotinamideadeninedinucleotidephosphate-reduced + Ammonium | cytosol | 1.4.1.13, 1.4.1.3, 1.4.1.4 | GDH1 [PF3D7_1416500] or GDH2 [PF3D7_1430700] | -
glutamate dehydrogenase (NADP), apicoplast | L-Glutamate + H2O + Nicotinamideadeninedinucleotidephosphate <-> 2-Oxoglutarate + H+ + Nicotinamideadeninedinucleotidephosphate-reduced + Ammonium | apicoplast | - | GDH1 [PF3D7_1416500] or GDH2 [PF3D7_1430700] | -
Malate dehydrogenase (ubiquinone 8 as acceptor) | L-Malate + Ubiquinone-8 <-> Oxaloacetate + Ubiquinol-8 | mitochondria | - | MQO [PF3D7_0616800] | -
Malate dehydrogenase (menaquinone 4 as acceptor) | L-Malate + Menaquinone4 <-> Menaquinol4 + Oxaloacetate | mitochondria | - | MQO [PF3D7_0616800] | -
NADH dehydrogenase, mitochondrial | H+ + Menaquinone4 + Nicotinamideadeninedinucleotide-reduced -> Menaquinol4 + Nicotinamideadeninedinucleotide | mitochondria | - | NDH2 [PF3D7_0915000] | -
NADH dehydrogenase, mitochondrial | H+ + Nicotinamideadeninedinucleotide-reduced + Ubiquinone-8 -> Nicotinamideadeninedinucleotide + Ubiquinol-8 | mitochondria | - | NDH2 [PF3D7_0915000] | -

Genes: QCR2, QCR6, QCR1, QCR7, CYT1, PF3D7_1439400, DHODH, G3PDH, PF3D7_0306400, GDH1, GDH2, MQO, NDH2